One subsystem of AGORA2 Brachyspira pilosicoli B2904, a genome-scale metabolic model of Brachyspira pilosicoli B2904, version 2.01: 909 reactions (part 4 of 5).

reaction | equation | compartment | EC | gene rule | PMID
Lactulose diffusion extracellular to periplasm | Lactulose [extracellular space] ⇌ Lactulose [periplasm] | several | - | - | -
Lactulose transport via proton symport, periplasmatic | H+ [periplasm] + Lactulose [periplasm] ⇌ H+ [cytosol] + Lactulose [cytosol] | several | - | - | -
L-cysteate(1-) diffusion extracellular to periplasm | L-cysteate(1-) [extracellular space] ⇌ L-cysteate(1-) [periplasm] | several | - | - | -
L-cysteate transport via ABC system, periplasmatic | L-cysteate(1-) [periplasm] + ATP [cytosol] + H2O [cytosol] → L-cysteate(1-) [cytosol] + ADP [cytosol] + H+ [cytosol] + phosphate [cytosol] | several | - | - | -
L-leucine diffusion extracellular to periplasm | L-leucine [extracellular space] ⇌ L-leucine [periplasm] | several | - | - | -
L-leucine reversible transport via proton symport, periplasmatic | H+ [periplasm] + L-leucine [periplasm] ⇌ H+ [cytosol] + L-leucine [cytosol] | several | - | - | -
beta-glucuronidase reaction product export Losartan-E3174/ losartan-M6, periplasmatic | Losartan-E3174/ losartan-M6 [cytosol] → Losartan-E3174/ losartan-M6 [periplasm] | several | - | - | -
Losartan-E3174/ losartan-M6 diffusion extracellular to periplasm | Losartan-E3174/ losartan-M6 [extracellular space] ⇌ Losartan-E3174/ losartan-M6 [periplasm] | several | - | - | -
Losartan-N1-glucuronide diffusion extracellular to periplasm | Losartan-N1-glucuronide [extracellular space] ⇌ Losartan-N1-glucuronide [periplasm] | several | - | - | -
Glucuronate transport in via proton symport Losartan-N1-glucuronide, periplasmatic | H+ [periplasm] + Losartan-N1-glucuronide [periplasm] → H+ [cytosol] + Losartan-N1-glucuronide [cytosol] | several | - | - | -
Losartan-M4 (glucuronide derivative) diffusion extracellular to periplasm | Losartan-M4 (glucuronide derivative) [extracellular space] ⇌ Losartan-M4 (glucuronide derivative) [periplasm] | several | - | - | -
Glucuronate transport in via proton symport Losartan-M4 (glucuronide derivative), periplasmatic | H+ [periplasm] + Losartan-M4 (glucuronide derivative) [periplasm] → H+ [cytosol] + Losartan-M4 (glucuronide derivative) [cytosol] | several | - | - | -
Losartan-N2-glucuronide / Losartan-M7 diffusion extracellular to periplasm | Losartan-N2-glucuronide / Losartan-M7 [extracellular space] ⇌ Losartan-N2-glucuronide / Losartan-M7 [periplasm] | several | - | - | -
Glucuronate transport in via proton symport Losartan-N2-glucuronide / Losartan-M7, periplasmatic | H+ [periplasm] + Losartan-N2-glucuronide / Losartan-M7 [periplasm] → H+ [cytosol] + Losartan-N2-glucuronide / Losartan-M7 [cytosol] | several | - | - | -
beta-glucuronidase reaction product export Losartan, periplasmatic | Losartan [cytosol] → Losartan [periplasm] | several | - | - | -
Losartan diffusion extracellular to periplasm | Losartan [extracellular space] ⇌ Losartan [periplasm] | several | - | - | -
Maltose diffusion extracellular to periplasm | Maltose [extracellular space] ⇌ Maltose [periplasm] | several | - | - | -
maltose transport via PEP:Pyr PTS, periplasmatic | Maltose [periplasm] + Phosphoenolpyruvate [cytosol] → Maltose 6-phosphate [cytosol] + Pyruvate [cytosol] | several | - | - | -
mannotriose (beta-1,4) diffusion extracellular to periplasm | mannotriose (beta-1,4) [extracellular space] ⇌ mannotriose (beta-1,4) [periplasm] | several | - | - | -
mannotriose transport via ABC transporter, periplasmatic | ATP [cytosol] + H2O [cytosol] + mannotriose (beta-1,4) [periplasm] → ADP [cytosol] + H+ [cytosol] + mannotriose (beta-1,4) [cytosol] + phosphate [cytosol] | several | - | - | -
D-Mannose diffusion extracellular to periplasm | D-Mannose [extracellular space] ⇌ D-Mannose [periplasm] | several | - | - | -
D-mannose transport via PEP:Pyr PTS, periplasmatic | D-Mannose [periplasm] + Phosphoenolpyruvate [cytosol] → D-Mannose 6-phosphate [cytosol] + Pyruvate [cytosol] | several | - | - | -
Midazolam-Glucuronide diffusion extracellular to periplasm | Midazolam-Glucuronide [extracellular space] ⇌ Midazolam-Glucuronide [periplasm] | several | - | - | -
Glucuronate transport in via proton symport Midazolam-glucuronide, periplasmatic | H+ [periplasm] + Midazolam-Glucuronide [periplasm] → H+ [cytosol] + Midazolam-Glucuronide [cytosol] | several | - | - | -
Midazolam Glucuronide diffusion extracellular to periplasm | Midazolam Glucuronide [extracellular space] ⇌ Midazolam Glucuronide [periplasm] | several | - | - | -
Glucuronate transport in via proton symport Midazolam Glucuronide, periplasmatic | H+ [periplasm] + Midazolam Glucuronide [periplasm] → H+ [cytosol] + Midazolam Glucuronide [cytosol] | several | - | - | -
beta-glucuronidase reaction product export Midazolam, periplasmatic | Midazolam [cytosol] → Midazolam [periplasm] | several | - | - | -
Midazolam diffusion extracellular to periplasm | Midazolam [extracellular space] ⇌ Midazolam [periplasm] | several | - | - | -
L-methionyl-L-alanine diffusion extracellular to periplasm | L-methionyl-L-alanine [extracellular space] ⇌ L-methionyl-L-alanine [periplasm] | several | - | - | -
L-methionyl-L-alanine transport via ABC system, periplasmatic | ATP [cytosol] + H2O [cytosol] + L-methionyl-L-alanine [periplasm] → ADP [cytosol] + H+ [cytosol] + L-methionyl-L-alanine [cytosol] + phosphate [cytosol] | several | - | - | -
L-methionine-R-sulfoxide diffusion extracellular to periplasm | L-methionine-R-sulfoxide [extracellular space] ⇌ L-methionine-R-sulfoxide [periplasm] | several | - | - | -
L-methionine R-oxide transport via ABC system, periplasmatic | ATP [cytosol] + H2O [cytosol] + L-methionine-R-sulfoxide [periplasm] → ADP [cytosol] + H+ [cytosol] + L-methionine-R-sulfoxide [cytosol] + phosphate [cytosol] | several | - | - | -
L-Methionine Sulfoxide diffusion extracellular to periplasm | L-Methionine Sulfoxide [extracellular space] ⇌ L-Methionine Sulfoxide [periplasm] | several | - | - | -
L-methionine S-oxide transport via ABC system, periplasmatic | ATP [cytosol] + H2O [cytosol] + L-Methionine Sulfoxide [periplasm] → ADP [cytosol] + H+ [cytosol] + L-Methionine Sulfoxide [cytosol] + phosphate [cytosol] | several | - | - | -
D-Methionine diffusion extracellular to periplasm | D-Methionine [extracellular space] ⇌ D-Methionine [periplasm] | several | - | - | -
D-methionine transport via ABC system, periplasmatic | ATP [cytosol] + H2O [cytosol] + D-Methionine [periplasm] → ADP [cytosol] + H+ [cytosol] + D-Methionine [cytosol] + phosphate [cytosol] | several | - | - | -
L-methionine diffusion extracellular to periplasm | L-methionine [extracellular space] ⇌ L-methionine [periplasm] | several | - | - | -
L-methionine transport via ABC system, periplasmatic | ATP [cytosol] + H2O [cytosol] + L-methionine [periplasm] → ADP [cytosol] + H+ [cytosol] + L-methionine [cytosol] + phosphate [cytosol] | several | - | - | -
magnesium diffusion extracellular to periplasm | magnesium [extracellular space] ⇌ magnesium [periplasm] | several | - | - | -
magnesium transport via ABC system, periplasmatic | ATP [cytosol] + H2O [cytosol] + magnesium [periplasm] → ADP [cytosol] + H+ [cytosol] + magnesium [cytosol] + phosphate [cytosol] | several | - | - | -
Misonidazole Glucuronide diffusion extracellular to periplasm | Misonidazole Glucuronide [extracellular space] ⇌ Misonidazole Glucuronide [periplasm] | several | - | - | -
Glucuronate transport in via proton symport Misonidazole Glucuronide, periplasmatic | H+ [periplasm] + Misonidazole Glucuronide [periplasm] → H+ [cytosol] + Misonidazole Glucuronide [cytosol] | several | - | - | -
beta-glucuronidase reaction product export Misonidazole, periplasmatic | Misonidazole [cytosol] → Misonidazole [periplasm] | several | - | - | -
Misonidazole diffusion extracellular to periplasm | Misonidazole [extracellular space] ⇌ Misonidazole [periplasm] | several | - | - | -
Mn2+ diffusion extracellular to periplasm | Mn2+ [extracellular space] ⇌ Mn2+ [periplasm] | several | - | - | -
manganese transport in via proton symport, periplasmatic | H+ [periplasm] + Mn2+ [periplasm] → H+ [cytosol] + Mn2+ [cytosol] | several | - | - | -
D-Mannitol diffusion extracellular to periplasm | D-Mannitol [extracellular space] ⇌ D-Mannitol [periplasm] | several | - | - | -
mannitol transport via PEP:Pyr PTS, periplasmatic | D-Mannitol [periplasm] + Phosphoenolpyruvate [cytosol] → D-Mannitol 1-phosphate [cytosol] + Pyruvate [cytosol] | several | - | - | -
3-(n-Morpholino)Propanesulfonic Acid diffusion extracellular to periplasm | 3-(n-Morpholino)Propanesulfonic Acid [extracellular space] ⇌ 3-(n-Morpholino)Propanesulfonic Acid [periplasm] | several | - | - | -
MOPS transport via ABC system, periplasmatic | ATP [cytosol] + H2O [cytosol] + 3-(n-Morpholino)Propanesulfonic Acid [periplasm] → ADP [cytosol] + H+ [cytosol] + 3-(n-Morpholino)Propanesulfonic Acid [cytosol] + phosphate [cytosol] | several | - | - | -
Menaquinone 7 diffusion extracellular to periplasm | Menaquinone 7 [extracellular space] ⇌ Menaquinone 7 [periplasm] | several | - | - | -
Menaquinone secretion (menaquinone 7), periplasmatic | Menaquinone 7 [periplasm] → Menaquinone 7 [cytosol] | several | - | - | -
Morphine 3-Glucuronide diffusion extracellular to periplasm | Morphine 3-Glucuronide [extracellular space] ⇌ Morphine 3-Glucuronide [periplasm] | several | - | - | -
Glucuronate transport in via proton symport Morphine 3-Glucuronide, periplasmatic | H+ [periplasm] + Morphine 3-Glucuronide [periplasm] → H+ [cytosol] + Morphine 3-Glucuronide [cytosol] | several | - | - | -
Morphine 6-Glucuronide diffusion extracellular to periplasm | Morphine 6-Glucuronide [extracellular space] ⇌ Morphine 6-Glucuronide [periplasm] | several | - | - | -
Glucuronate transport in via proton symport Morphine 6-Glucuronide, periplasmatic | H+ [periplasm] + Morphine 6-Glucuronide [periplasm] → H+ [cytosol] + Morphine 6-Glucuronide [cytosol] | several | - | - | -
beta-glucuronidase reaction product export Morphine, periplasmatic | Morphine [cytosol] → Morphine [periplasm] | several | - | - | -
Morphine diffusion extracellular to periplasm | Morphine [extracellular space] ⇌ Morphine [periplasm] | several | - | - | -
methanesulfonate diffusion extracellular to periplasm | methanesulfonate [extracellular space] ⇌ methanesulfonate [periplasm] | several | - | - | -
methanesulfonate transport via ABC system (periplasm), periplasmatic | ATP [cytosol] + H2O [cytosol] + methanesulfonate [periplasm] → ADP [cytosol] + H+ [cytosol] + methanesulfonate [cytosol] + phosphate [cytosol] | several | - | - | -
Metronidazole Beta-D-Glucuronide diffusion extracellular to periplasm | Metronidazole Beta-D-Glucuronide [extracellular space] ⇌ Metronidazole Beta-D-Glucuronide [periplasm] | several | - | - | -
Glucuronate transport in via proton symport Metronidazole Beta-D-Glucuronide, periplasmatic | H+ [periplasm] + Metronidazole Beta-D-Glucuronide [periplasm] → H+ [cytosol] + Metronidazole Beta-D-Glucuronide [cytosol] | several | - | - | -
beta-glucuronidase reaction product export Metronidazole, periplasmatic | Metronidazole [cytosol] → Metronidazole [periplasm] | several | - | - | -
Metronidazole diffusion extracellular to periplasm | Metronidazole [extracellular space] ⇌ Metronidazole [periplasm] | several | - | - | -
Sodium diffusion extracellular to periplasm | Sodium [extracellular space] ⇌ Sodium [periplasm] | several | - | - | -
Sodium Proton Antiporter (H:Na Is 1:1), periplasmatic | H+ [periplasm] + Sodium [cytosol] ⇌ H+ [cytosol] + Sodium [periplasm] | several | - | - | -
Transport of Ammonium ion, periplasmatic | Ammonium [periplasm] ⇌ Ammonium [cytosol] | several | - | - | -
Ammonium diffusion extracellular to periplasm | Ammonium [extracellular space] ⇌ Ammonium [periplasm] | several | - | - | -
NMN diffusion extracellular to periplasm | NMN [extracellular space] ⇌ NMN [periplasm] | several | - | - | -
NMN permease, periplasmatic | NMN [periplasm] → NMN [cytosol] | several | - | - | -
Nitrate diffusion extracellular to periplasm | Nitrate [extracellular space] ⇌ Nitrate [periplasm] | several | - | - | -
Nisoldipine (M5) Glucuronide diffusion extracellular to periplasm | Nisoldipine (M5) Glucuronide [extracellular space] ⇌ Nisoldipine (M5) Glucuronide [periplasm] | several | - | - | -
Glucuronate transport in via proton symport Nisoldipine (M5) Glucuronide, periplasmatic | H+ [periplasm] + Nisoldipine (M5) Glucuronide [periplasm] → H+ [cytosol] + Nisoldipine (M5) Glucuronide [cytosol] | several | - | - | -
beta-glucuronidase reaction product export Nisoldipine (M5), periplasmatic | Nisoldipine (M5) [cytosol] → Nisoldipine (M5) [periplasm] | several | - | - | -
Nisoldipine (M5) diffusion extracellular to periplasm | Nisoldipine (M5) [extracellular space] ⇌ Nisoldipine (M5) [periplasm] | several | - | - | -
Norverapamil Glucuronide diffusion extracellular to periplasm | Norverapamil Glucuronide [extracellular space] ⇌ Norverapamil Glucuronide [periplasm] | several | - | - | -
Glucuronate transport in via proton symport Norverapamil Glucuronide, periplasmatic | H+ [periplasm] + Norverapamil Glucuronide [periplasm] → H+ [cytosol] + Norverapamil Glucuronide [cytosol] | several | - | - | -
Norverapamil diffusion extracellular to periplasm | Norverapamil [extracellular space] ⇌ Norverapamil [periplasm] | several | - | - | -
N-Hydroxylated Phenacetin Glucuronide diffusion extracellular to periplasm | N-Hydroxylated Phenacetin Glucuronide [extracellular space] ⇌ N-Hydroxylated Phenacetin Glucuronide [periplasm] | several | - | - | -
Glucuronate transport in via proton symport N-Hydroxylated Phenacetin Glucuronide, periplasmatic | N-Hydroxylated Phenacetin Glucuronide [periplasm] + H+ [periplasm] → N-Hydroxylated Phenacetin Glucuronide [cytosol] + H+ [cytosol] | several | - | - | -
beta-glucuronidase reaction product export N-Hydroxylated Phenacetin, periplasmatic | N-Hydroxylated Phenacetin [cytosol] → N-Hydroxylated Phenacetin [periplasm] | several | - | - | -
N-Hydroxylated Phenacetin diffusion extracellular to periplasm | N-Hydroxylated Phenacetin [extracellular space] ⇌ N-Hydroxylated Phenacetin [periplasm] | several | - | - | -
O2 diffusion extracellular to periplasm | O2 [extracellular space] ⇌ O2 [periplasm] | several | - | - | -
O2 Transport (Diffusion), periplasmatic | O2 [periplasm] ⇌ O2 [cytosol] | several | - | - | -
octadecanoate (n-C18:0) diffusion extracellular to periplasm | octadecanoate (n-C18:0) [extracellular space] ⇌ octadecanoate (n-C18:0) [periplasm] | several | - | - | -
Octadecanoate transport via proton symport, periplasmatic | H+ [periplasm] + octadecanoate (n-C18:0) [periplasm] → H+ [cytosol] + octadecanoate (n-C18:0) [cytosol] | several | - | - | -
O-Desmethylepigalantamine Glucuronide diffusion extracellular to periplasm | O-Desmethylepigalantamine Glucuronide [extracellular space] ⇌ O-Desmethylepigalantamine Glucuronide [periplasm] | several | - | - | -
Glucuronate transport in via proton symport O-Desmethylepigalantamine Glucuronide, periplasmatic | H+ [periplasm] + O-Desmethylepigalantamine Glucuronide [periplasm] → H+ [cytosol] + O-Desmethylepigalantamine Glucuronide [cytosol] | several | - | - | -
beta-glucuronidase reaction product export O-Desmethylepigalantamine, periplasmatic | O-Desmethylepigalantamine [cytosol] → O-Desmethylepigalantamine [periplasm] | several | - | - | -
O-Desmethylepigalantamine diffusion extracellular to periplasm | O-Desmethylepigalantamine [extracellular space] ⇌ O-Desmethylepigalantamine [periplasm] | several | - | - | -
O-Desmethylgalantamine Glucuronide diffusion extracellular to periplasm | O-Desmethylgalantamine Glucuronide [extracellular space] ⇌ O-Desmethylgalantamine Glucuronide [periplasm] | several | - | - | -
Glucuronate transport in via proton symport O-Desmethylgalantamine Glucuronide, periplasmatic | H+ [periplasm] + O-Desmethylgalantamine Glucuronide [periplasm] → H+ [cytosol] + O-Desmethylgalantamine Glucuronide [cytosol] | several | - | - | -
beta-glucuronidase reaction product export O-Desmethylgalantamine, periplasmatic | O-Desmethylgalantamine [cytosol] → O-Desmethylgalantamine [periplasm] | several | - | - | -
O-Desmethylgalantamine diffusion extracellular to periplasm | O-Desmethylgalantamine [extracellular space] ⇌ O-Desmethylgalantamine [periplasm] | several | - | - | -
Etravarine Monohydroxylated Glucuronide (M7) diffusion extracellular to periplasm | Etravarine Monohydroxylated Glucuronide (M7) [extracellular space] ⇌ Etravarine Monohydroxylated Glucuronide (M7) [periplasm] | several | - | - | -
Glucuronate transport in via proton symport Etravarine Monohydroxylated Glucuronide (M7), periplasmatic | H+ [periplasm] + Etravarine Monohydroxylated Glucuronide (M7) [periplasm] → H+ [cytosol] + Etravarine Monohydroxylated Glucuronide (M7) [cytosol] | several | - | - | -
beta-glucuronidase reaction product export Etravarine Monohydroxylated (M1  M2  M3), periplasmatic | Etravarine Monohydroxylated (M1, M2, M3) [cytosol] → Etravarine Monohydroxylated (M1, M2, M3) [periplasm] | several | - | - | -
Etravarine Monohydroxylated (M1, M2, M3) diffusion extracellular to periplasm | Etravarine Monohydroxylated (M1, M2, M3) [extracellular space] ⇌ Etravarine Monohydroxylated (M1, M2, M3) [periplasm] | several | - | - | -
Phenobarbital O-Glucuronide diffusion extracellular to periplasm | Phenobarbital O-Glucuronide [extracellular space] ⇌ Phenobarbital O-Glucuronide [periplasm] | several | - | - | -
Glucuronate transport in via proton symport Phenobarbital O-Glucuronide, periplasmatic | H+ [periplasm] + Phenobarbital O-Glucuronide [periplasm] → H+ [cytosol] + Phenobarbital O-Glucuronide [cytosol] | several | - | - | -
beta-glucuronidase reaction product export P-Hydroxyphenobarbital, periplasmatic | P-Hydroxyphenobarbital [cytosol] → P-Hydroxyphenobarbital [periplasm] | several | - | - | -
P-Hydroxyphenobarbital diffusion extracellular to periplasm | P-Hydroxyphenobarbital [extracellular space] ⇌ P-Hydroxyphenobarbital [periplasm] | several | - | - | -
Lead diffusion extracellular to periplasm | Lead [extracellular space] ⇌ Lead [periplasm] | several | - | - | -
Lead (Pb+2) ABC transporter, periplasmatic | ATP [cytosol] + H2O [cytosol] + Lead [cytosol] → ADP [cytosol] + H+ [cytosol] + Lead [periplasm] + phosphate [cytosol] | several | - | - | -
p-Cresol diffusion extracellular to periplasm | p-Cresol [extracellular space] ⇌ p-Cresol [periplasm] | several | - | - | -
p-cresol transport via proton symport, periplasmatic | H+ [periplasm] + p-Cresol [periplasm] ⇌ H+ [cytosol] + p-Cresol [cytosol] | several | - | - | -
Protoheme diffusion extracellular to periplasm | Protoheme [extracellular space] ⇌ Protoheme [periplasm] | several | - | - | -
Heme transport via ABC system, periplasmatic | ATP [cytosol] + H2O [cytosol] + Protoheme [periplasm] → ADP [cytosol] + H+ [cytosol] + Protoheme [cytosol] + phosphate [cytosol] | several | - | - | -
L-phenylalanine diffusion extracellular to periplasm | L-phenylalanine [extracellular space] ⇌ L-phenylalanine [periplasm] | several | - | - | -
3-(3-Hydroxyphenyl)Propionate Glucuronide diffusion extracellular to periplasm | 3-(3-Hydroxyphenyl)Propionate Glucuronide [extracellular space] ⇌ 3-(3-Hydroxyphenyl)Propionate Glucuronide [periplasm] | several | - | - | -
Glucuronate transport in via proton symport 3-(3-Hydroxyphenyl)Propionate Glucuronide, periplasmatic | H+ [periplasm] + 3-(3-Hydroxyphenyl)Propionate Glucuronide [periplasm] → H+ [cytosol] + 3-(3-Hydroxyphenyl)Propionate Glucuronide [cytosol] | several | - | - | -
beta-glucuronidase reaction product export 3-(3-hydroxyphenyl)propionate, periplasmatic | p-hydroxyphenylpropionic acid [cytosol] → p-hydroxyphenylpropionic acid [periplasm] | several | - | - | -
p-hydroxyphenylpropionic acid diffusion extracellular to periplasm | p-hydroxyphenylpropionic acid [extracellular space] ⇌ p-hydroxyphenylpropionic acid [periplasm] | several | - | - | -
Phenacetin Glucuronide diffusion extracellular to periplasm | Phenacetin Glucuronide [extracellular space] ⇌ Phenacetin Glucuronide [periplasm] | several | - | - | -
Glucuronate transport in via proton symport Phenacetin Glucuronide, periplasmatic | H+ [periplasm] + Phenacetin Glucuronide [periplasm] → H+ [cytosol] + Phenacetin Glucuronide [cytosol] | several | - | - | -
Pimelate diffusion extracellular to periplasm | Pimelate [extracellular space] ⇌ Pimelate [periplasm] | several | - | - | -
pimelate transport via diffusion, reversible, periplasmatic | Pimelate [periplasm] ⇌ Pimelate [cytosol] | several | - | - | -
phosphate transport via ABC system, periplasmatic | ATP [cytosol] + H2O [cytosol] + phosphate [periplasm] → ADP [cytosol] + H+ [cytosol] + 2 phosphate [cytosol] | several | - | - | -
PIt7ir, periplasmatic | 3 Sodium [periplasm] + phosphate [periplasm] → 3 Sodium [cytosol] + phosphate [cytosol] | several | - | - | -
hydrogenphosphate diffusion extracellular to periplasm | phosphate [extracellular space] ⇌ phosphate [periplasm] | several | - | - | -
Probenecid Acyl Beta-D-Glucuronide diffusion extracellular to periplasm | Probenecid Acyl Beta-D-Glucuronide [extracellular space] ⇌ Probenecid Acyl Beta-D-Glucuronide [periplasm] | several | - | - | -
Glucuronate transport in via proton symport Probenecid Acyl Beta-D-Glucuronide, periplasmatic | H+ [periplasm] + Probenecid Acyl Beta-D-Glucuronide [periplasm] → H+ [cytosol] + Probenecid Acyl Beta-D-Glucuronide [cytosol] | several | - | - | -
beta-glucuronidase reaction product export Probenecid, periplasmatic | Probenecid [cytosol] → Probenecid [periplasm] | several | - | - | -
Probenecid diffusion extracellular to periplasm | Probenecid [extracellular space] ⇌ Probenecid [periplasm] | several | - | - | -
Prontosil Glucuronide diffusion extracellular to periplasm | Prontosil Glucuronide [extracellular space] ⇌ Prontosil Glucuronide [periplasm] | several | - | - | -
Glucuronate transport in via proton symport Prontosil Glucuronide, periplasmatic | H+ [periplasm] + Prontosil Glucuronide [periplasm] → H+ [cytosol] + Prontosil Glucuronide [cytosol] | several | - | - | -
beta-glucuronidase reaction product export Prontosil, periplasmatic | Prontosil [cytosol] → Prontosil [periplasm] | several | - | - | -
Prontosil diffusion extracellular to periplasm | Prontosil [extracellular space] ⇌ Prontosil [periplasm] | several | - | - | -
Propranolol Glucuronide diffusion extracellular to periplasm | Propranolol Glucuronide [extracellular space] ⇌ Propranolol Glucuronide [periplasm] | several | - | - | -
Glucuronate transport in via proton symport Propranolol Glucuronide, periplasmatic | H+ [periplasm] + Propranolol Glucuronide [periplasm] → H+ [cytosol] + Propranolol Glucuronide [cytosol] | several | - | - | -
beta-glucuronidase reaction product export Propranolol, periplasmatic | Propranolol [cytosol] → Propranolol [periplasm] | several | - | - | -
Propranolol diffusion extracellular to periplasm | Propranolol [extracellular space] ⇌ Propranolol [periplasm] | several | - | - | -
L-proline diffusion extracellular to periplasm | L-proline [extracellular space] ⇌ L-proline [periplasm] | several | - | - | -
L-proline transport via ABC system, periplasmatic | ATP [cytosol] + H2O [cytosol] + L-proline [periplasm] → ADP [cytosol] + H+ [cytosol] + phosphate [cytosol] + L-proline [cytosol] | several | - | - | -
Paroxetine Mii Glucuronide diffusion extracellular to periplasm | Paroxetine Mii Glucuronide [extracellular space] ⇌ Paroxetine Mii Glucuronide [periplasm] | several | - | - | -
Glucuronate transport in via proton symport Paroxetine Mii Glucuronide, periplasmatic | H+ [periplasm] + Paroxetine Mii Glucuronide [periplasm] → H+ [cytosol] + Paroxetine Mii Glucuronide [cytosol] | several | - | - | -
beta-glucuronidase reaction product export Paroxetine Mii, periplasmatic | Paroxetine Mii [cytosol] → Paroxetine Mii [periplasm] | several | - | - | -
Paroxetine Mii diffusion extracellular to periplasm | Paroxetine Mii [extracellular space] ⇌ Paroxetine Mii [periplasm] | several | - | - | -
Paroxetine Mi Glucuronide diffusion extracellular to periplasm | Paroxetine Mi Glucuronide [extracellular space] ⇌ Paroxetine Mi Glucuronide [periplasm] | several | - | - | -
Glucuronate transport in via proton symport Paroxetine Mi Glucuronide, periplasmatic | H+ [periplasm] + Paroxetine Mi Glucuronide [periplasm] → H+ [cytosol] + Paroxetine Mi Glucuronide [cytosol] | several | - | - | -
beta-glucuronidase reaction product export Paroxetine Mi, periplasmatic | Paroxetine Mi [cytosol] → Paroxetine Mi [periplasm] | several | - | - | -
Paroxetine Mi diffusion extracellular to periplasm | Paroxetine Mi [extracellular space] ⇌ Paroxetine Mi [periplasm] | several | - | - | -
Putrescine diffusion extracellular to periplasm | Putrescine [extracellular space] ⇌ Putrescine [periplasm] | several | - | - | -
Putrescine-ABC transport, periplasmatic | ATP [cytosol] + H2O [cytosol] + Putrescine [periplasm] → ADP [cytosol] + H+ [cytosol] + phosphate [cytosol] + Putrescine [cytosol] | several | 3.6.3.31 | - | -
pitavastatin-glucuronide diffusion extracellular to periplasm | pitavastatin-glucuronide [extracellular space] ⇌ pitavastatin-glucuronide [periplasm] | several | - | - | -
Glucuronate transport in via proton symport pitavastatin-glucuronide, periplasmatic | H+ [periplasm] + pitavastatin-glucuronide [periplasm] → H+ [cytosol] + pitavastatin-glucuronide [cytosol] | several | - | - | -
beta-glucuronidase reaction product export pitavastatin, periplasmatic | pitavastatin [cytosol] → pitavastatin [periplasm] | several | - | - | -
pitavastatin diffusion extracellular to periplasm | pitavastatin [extracellular space] ⇌ pitavastatin [periplasm] | several | - | - | -
pravastatin glucuronide diffusion extracellular to periplasm | pravastatin glucuronide [extracellular space] ⇌ pravastatin glucuronide [periplasm] | several | - | - | -
Glucuronate transport in via proton symport pravastatin glucuronide, periplasmatic | H+ [periplasm] + pravastatin glucuronide [periplasm] → H+ [cytosol] + pravastatin glucuronide [cytosol] | several | - | - | -
beta-glucuronidase reaction product export pravastatin, periplasmatic | pravastatin [cytosol] → pravastatin [periplasm] | several | - | - | -
pravastatin diffusion extracellular to periplasm | pravastatin [extracellular space] ⇌ pravastatin [periplasm] | several | - | - | -
Pyridoxamine diffusion extracellular to periplasm | Pyridoxamine [extracellular space] ⇌ Pyridoxamine [periplasm] | several | - | - | -
Pyridoxamine transport via ECF transporter, periplasmatic | ATP [cytosol] + H2O [cytosol] + Pyridoxamine [periplasm] → ADP [cytosol] + H+ [cytosol] + phosphate [cytosol] + Pyridoxamine [cytosol] | several | - | - | -
Pyridoxine diffusion extracellular to periplasm | Pyridoxine [extracellular space] ⇌ Pyridoxine [periplasm] | several | - | - | -
Pyridoxine transport via ECF transporter, periplasmatic | ATP [cytosol] + H2O [cytosol] + Pyridoxine [periplasm] → ADP [cytosol] + H+ [cytosol] + phosphate [cytosol] + Pyridoxine [cytosol] | several | - | - | -
Pyridoxal diffusion extracellular to periplasm | Pyridoxal [extracellular space] ⇌ Pyridoxal [periplasm] | several | - | - | -
Pyridoxal transport via ECF transporter, periplasmatic | ATP [cytosol] + H2O [cytosol] + Pyridoxal [periplasm] → ADP [cytosol] + H+ [cytosol] + phosphate [cytosol] + Pyridoxal [cytosol] | several | - | - | -
pyruvate diffusion extracellular to periplasm | Pyruvate [extracellular space] ⇌ Pyruvate [periplasm] | several | - | - | -
Ubiquinone-8 uptake via ABC transporter, periplasmatic | ATP [cytosol] + H2O [cytosol] + Ubiquinone-8 [periplasm] → ADP [cytosol] + H+ [cytosol] + phosphate [cytosol] + Ubiquinone-8 [cytosol] | several | - | - | -
Ubiquinone-8 diffusion extracellular to periplasm | Ubiquinone-8 [extracellular space] ⇌ Ubiquinone-8 [periplasm] | several | - | - | -
Lactam N-Glucuronide Of R406 diffusion extracellular to periplasm | Lactam N-Glucuronide Of R406 [extracellular space] ⇌ Lactam N-Glucuronide Of R406 [periplasm] | several | - | - | -
Glucuronate transport in via proton symport Lactam N-Glucuronide Of R406, periplasmatic | H+ [periplasm] + Lactam N-Glucuronide Of R406 [periplasm] → H+ [cytosol] + Lactam N-Glucuronide Of R406 [cytosol] | several | - | - | -
beta-glucuronidase reaction product export R406, periplasmatic | R406 [cytosol] → R406 [periplasm] | several | - | - | -
R406 diffusion extracellular to periplasm | R406 [extracellular space] ⇌ R406 [periplasm] | several | - | - | -
Glucuronide R529 diffusion extracellular to periplasm | Glucuronide R529 [extracellular space] ⇌ Glucuronide R529 [periplasm] | several | - | - | -
Glucuronate transport in via proton symport Glucuronide R529, periplasmatic | H+ [periplasm] + Glucuronide R529 [periplasm] → H+ [cytosol] + Glucuronide R529 [cytosol] | several | - | - | -
beta-glucuronidase reaction product export R529, periplasmatic | R529 [cytosol] → R529 [periplasm] | several | - | - | -
R529 diffusion extracellular to periplasm | R529 [extracellular space] ⇌ R529 [periplasm] | several | - | - | -
R788 (Fostamatinib) diffusion extracellular to periplasm | R788 (Fostamatinib) [extracellular space] ⇌ R788 (Fostamatinib) [periplasm] | several | - | - | -
R788 (Fostamatinib) transport in via proton symport, periplasmatic | H+ [periplasm] + R788 (Fostamatinib) [periplasm] → H+ [cytosol] + R788 (Fostamatinib) [cytosol] | several | - | - | -
beta-glucuronidase reaction product export regorafenib, periplasmatic | Regorafenib [cytosol] → Regorafenib [periplasm] | several | - | - | -
Regorafenib diffusion extracellular to periplasm | Regorafenib [extracellular space] ⇌ Regorafenib [periplasm] | several | - | - | -
Repaglinide Acyl-Beta-D-Glucuronide diffusion extracellular to periplasm | Repaglinide Acyl-Beta-D-Glucuronide [extracellular space] ⇌ Repaglinide Acyl-Beta-D-Glucuronide [periplasm] | several | - | - | -
Glucuronate transport in via proton symport Repaglinide Acyl-Beta-D-Glucuronide, periplasmatic | H+ [periplasm] + Repaglinide Acyl-Beta-D-Glucuronide [periplasm] → H+ [cytosol] + Repaglinide Acyl-Beta-D-Glucuronide [cytosol] | several | - | - | -
beta-glucuronidase reaction product export Repaglinide, periplasmatic | Repaglinide [cytosol] → Repaglinide [periplasm] | several | - | - | -
Repaglinide diffusion extracellular to periplasm | Repaglinide [extracellular space] ⇌ Repaglinide [periplasm] | several | - | - | -
D-ribose diffusion extracellular to periplasm | D-ribose [extracellular space] ⇌ D-ribose [periplasm] | several | - | - | -
D-ribose transport via ABC system, periplasmatic | ATP [cytosol] + H2O [cytosol] + D-ribose [periplasm] → ADP [cytosol] + H+ [cytosol] + phosphate [cytosol] + D-ribose [cytosol] | several | 3.6.3.17 | - | -
D-ribose transport out via ABC system, periplasmatic | ATP [cytosol] + H2O [cytosol] + D-ribose [cytosol] → ADP [cytosol] + H+ [cytosol] + phosphate [cytosol] + D-ribose [periplasm] | several | - | - | -
SKF 104557 Carbamyl Glucuronide diffusion extracellular to periplasm | SKF 104557 Carbamyl Glucuronide [extracellular space] ⇌ SKF 104557 Carbamyl Glucuronide [periplasm] | several | - | - | -
Glucuronate transport in via proton symport SKF 104557 Carbamyl Glucuronide, periplasmatic | H+ [periplasm] + SKF 104557 Carbamyl Glucuronide [periplasm] → H+ [cytosol] + SKF 104557 Carbamyl Glucuronide [cytosol] | several | - | - | -
beta-glucuronidase reaction product export SKF 104557  (N-Despropyl Ropinirole), periplasmatic | SKF 104557 (N-Despropyl Ropinirole) [cytosol] → SKF 104557 (N-Despropyl Ropinirole) [periplasm] | several | - | - | -
SKF 104557  (N-Despropyl Ropinirole) diffusion extracellular to periplasm | SKF 104557 (N-Despropyl Ropinirole) [extracellular space] ⇌ SKF 104557 (N-Despropyl Ropinirole) [periplasm] | several | - | - | -
SKF 96990 Glucuronide diffusion extracellular to periplasm | SKF 96990 Glucuronide [extracellular space] ⇌ SKF 96990 Glucuronide [periplasm] | several | - | - | -
Glucuronate transport in via proton symport SKF 96990 Glucuronide, periplasmatic | H+ [periplasm] + SKF 96990 Glucuronide [periplasm] → H+ [cytosol] + SKF 96990 Glucuronide [cytosol] | several | - | - | -
beta-glucuronidase reaction product export SKF 96990, periplasmatic | SKF 96990 [cytosol] → SKF 96990 [periplasm] | several | - | - | -
SKF 96990 diffusion extracellular to periplasm | SKF 96990 [extracellular space] ⇌ SKF 96990 [periplasm] | several | - | - | -
SKF 89124 Glucuronide diffusion extracellular to periplasm | SKF 89124 Glucuronide [extracellular space] ⇌ SKF 89124 Glucuronide [periplasm] | several | - | - | -
Glucuronate transport in via proton symport SKF 89124 Glucuronide, periplasmatic | H+ [periplasm] + SKF 89124 Glucuronide [periplasm] → H+ [cytosol] + SKF 89124 Glucuronide [cytosol] | several | - | - | -
beta-glucuronidase reaction product export Hydroxy Ropinirole, periplasmatic | Hydroxy Ropinirole [cytosol] → Hydroxy Ropinirole [periplasm] | several | - | - | -
Hydroxy Ropinirole diffusion extracellular to periplasm | Hydroxy Ropinirole [extracellular space] ⇌ Hydroxy Ropinirole [periplasm] | several | - | - | -
rosuvastatin-glucuronide diffusion extracellular to periplasm | rosuvastatin-glucuronide [extracellular space] ⇌ rosuvastatin-glucuronide [periplasm] | several | - | - | -

Subsystem: Transport, periplasmatic